A KEGG organism pathway
Organism: Pseudomonas sp. Y39-6 (Prokaryotes > Bacteria > other Gammaproteobacteria > Pseudomonas)
Projected from a reference pathway through KEGG orthologs, so not all of it need apply to this organism.

[Reaction sequence 1]
Step 1: Pyruvate + Thiamin diphosphate => 2-(alpha-Hydroxyethyl)thiamine diphosphate. Pyruvate + Thiamin diphosphate <=> 2-(alpha-Hydroxyethyl)thiamine diphosphate + CO2 (R00014, EC 1.2.4.1). Catalysed by pyruvate dehydrogenase E1 component: aceE (HXW90_02290), mdeB (HXW90_13830), aceE (HXW90_19340).
Step 2: 2-(alpha-Hydroxyethyl)thiamine diphosphate + Enzyme N6-(lipoyl)lysine <=> [Dihydrolipoyllysine-residue acetyltransferase] S-acetyldihydrolipoyllysine + Thiamin diphosphate (R03270, EC 1.2.4.1). Catalysed by pyruvate dehydrogenase E1 component: aceE, mdeB.
Step 3: [Dihydrolipoyllysine-residue acetyltransferase] S-acetyldihydrolipoyllysine <=> Acetyl-CoA + Enzyme N6-(dihydrolipoyl)lysine. Acetyl-CoA + Enzyme N6-(dihydrolipoyl)lysine <=> CoA + [Dihydrolipoyllysine-residue acetyltransferase] S-acetyldihydrolipoyllysine (R02569, EC 2.3.1.12). Catalysed by pyruvate dehydrogenase E2 component (dihydrolipoyllysine-residue acetyltransferase): aceF (HXW90_02285), HXW90_14300, HXW90_17230, HXW90_27145.
  Alternative to steps 1-3: Pyruvate => Acetyl-CoA. Pyruvate + CoA + NAD+ <=> Acetyl-CoA + CO2 + NADH + H+ (R00209, EC 1.2.1.104). Catalysed by pyruvate dehydrogenase E1 component: aceE, mdeB; dihydrolipoyl dehydrogenase: lpdA (HXW90_09730), lpdA (HXW90_14305), lpdA (HXW90_19725), lpdA (HXW90_27140); pyruvate dehydrogenase E2 component (dihydrolipoyllysine-residue acetyltransferase): aceF, HXW90_14300, HXW90_17230, HXW90_27145.
Step 4: Enzyme N6-(dihydrolipoyl)lysine <=> Enzyme N6-(lipoyl)lysine. Enzyme N6-(dihydrolipoyl)lysine + NAD+ <=> Enzyme N6-(lipoyl)lysine + NADH + H+ (R07618, EC 1.8.1.4). Catalysed by dihydrolipoyl dehydrogenase: lpdA.

[Reaction sequence 2]
Step 1: Acetyl-CoA <=> Acetyl phosphate. Acetyl-CoA + Orthophosphate <=> CoA + Acetyl phosphate (R00230, EC 2.3.1.8). Catalysed by phosphate acetyltransferase: pta (HXW90_03930).
Step 2: Acetyl phosphate <=> Acetate. ATP + Acetate <=> ADP + Acetyl phosphate (R00315, EC 2.7.2.1). Catalysed by acetate kinase: HXW90_15030.

[Reaction sequence 3 (genes listed for only part of it)]
Step 1: Phosphoenolpyruvate => Oxaloacetate. Orthophosphate + Oxaloacetate <=> H2O + Phosphoenolpyruvate + CO2 (R00345, EC 4.1.1.31). Catalysed by phosphoenolpyruvate carboxylase: ppc (HXW90_06895).
Step 2: Oxaloacetate <=> (S)-Malate. Reaction R00343. No gene is listed for this step.
Step 3: (S)-Malate <=> Pyruvate + CO2. (S)-Malate + NADP+ <=> Pyruvate + CO2 + NADPH + H+ (R00216, EC 1.1.1.40). Catalysed by malate dehydrogenase (oxaloacetate-decarboxylating)(NADP+): HXW90_02015, HXW90_21570.
Step 4: Pyruvate <=> Phosphoenolpyruvate. Reaction R00206. No gene is listed for this step.

[Further reactions]
  Pyruvate <=> Phosphoenolpyruvate. ATP + Pyruvate + H2O <=> AMP + Phosphoenolpyruvate + Orthophosphate (R00199, EC 2.7.9.2). Catalysed by pyruvate, water dikinase: ppsA (HXW90_15055), ppsA (HXW90_23600).
  Phosphoenolpyruvate => Pyruvate. ATP + Pyruvate <=> ADP + Phosphoenolpyruvate (R00200, EC 2.7.1.40). Catalysed by pyruvate kinase: pyk (HXW90_25205).
  Acetate <=> Acetyl adenylate. ATP + Acetate <=> Diphosphate + Acetyl adenylate (R00316, EC 6.2.1.1). Catalysed by acetyl-CoA synthetase: HXW90_15700, acs (HXW90_24385), acs (HXW90_26750).
  Acetyl adenylate <=> Acetyl-CoA. Acetyl adenylate + CoA <=> AMP + Acetyl-CoA (R00236, EC 6.2.1.1). Catalysed by acetyl-CoA synthetase: HXW90_15700, acs.
  Acetyl-CoA => Acetoacetyl-CoA. 2 Acetyl-CoA <=> CoA + Acetoacetyl-CoA (R00238, EC 2.3.1.9). Catalysed by acetyl-CoA C-acetyltransferase: HXW90_03115, HXW90_11080, HXW90_12015, HXW90_15690, HXW90_16850, HXW90_23810.
  Acetyl-CoA => (S)-Malate. (S)-Malate + CoA <=> Acetyl-CoA + H2O + Glyoxylate (R00472, EC 2.3.3.9). Catalysed by malate synthase: HXW90_28815.
  Pyruvate => Oxaloacetate. ATP + Pyruvate + HCO3- <=> ADP + Orthophosphate + Oxaloacetate (R00344, EC 6.4.1.1). Catalysed by pyruvate carboxylase subunit A: HXW90_31050; pyruvate carboxylase subunit B: oadA (HXW90_31045).
  Oxaloacetate => Pyruvate. Oxaloacetate <=> Pyruvate + CO2 (R00217, EC 4.1.1.112). Catalysed by oxaloacetate decarboxylase: HXW90_14845.
  Pyruvate => Acetate. Pyruvate + Ubiquinone + H2O <=> Acetate + Ubiquinol + CO2 (R03145, EC 1.2.5.1). Catalysed by pyruvate dehydrogenase (quinone): poxB (HXW90_17520).
  Acetate <=> Acetyl-CoA. Succinyl-CoA + Acetate <=> Acetyl-CoA + Succinate (R10343, EC 2.8.3.18). Catalysed by succinyl-CoA:acetate CoA-transferase: HXW90_00590, HXW90_09975.
  Acetyl-CoA => Malonyl-CoA. ATP + Acetyl-CoA + HCO3- <=> ADP + Orthophosphate + Malonyl-CoA (R00742, EC 6.4.1.2). Catalysed by acetyl-CoA carboxylase, biotin carboxylase subunit: accC (HXW90_03015); acetyl-CoA carboxylase carboxyl transferase subunit alpha: HXW90_07140; acetyl-CoA carboxylase carboxyl transferase subunit beta: HXW90_21215; acetyl-CoA carboxylase biotin carboxyl carrier protein: HXW90_03020; acetyl-CoA/propionyl-CoA/long-chain acyl-CoA carboxylase, biotin carboxylase, biotin carboxyl carrier protein: HXW90_16165.
  Acetyl-CoA => alpha-Isopropylmalate. alpha-Isopropylmalate + CoA <=> Acetyl-CoA + 3-Methyl-2-oxobutanoic acid + H2O (R01213, EC 2.3.3.13). Catalysed by 2-isopropylmalate synthase: leuA (HXW90_25800).
  (R)-Lactate => Pyruvate. (R)-Lactate + Acceptor <=> Pyruvate + Reduced acceptor (R00297, EC 1.1.99.6). Catalysed by D-lactate dehydrogenase: HXW90_26955.
  (R)-Lactate <=> Pyruvate. (R)-Lactate + NAD+ <=> Pyruvate + NADH + H+ (R00704, EC 1.1.1.28). Catalysed by D-lactate dehydrogenase: HXW90_18675.
  Oxaloacetate <=> Phosphoenolpyruvate. ATP + Oxaloacetate <=> ADP + Phosphoenolpyruvate + CO2 (R00341, EC 4.1.1.49). Catalysed by phosphoenolpyruvate carboxykinase (ATP): HXW90_01245.
  Phosphoenolpyruvate => Pyruvate. Nucleoside triphosphate + Pyruvate <=> NDP + Phosphoenolpyruvate (R02320, EC 2.7.1.40). Catalysed by pyruvate kinase: pyk.
  (S)-Malate <=> Fumarate. (S)-Malate <=> Fumarate + H2O (R01082, EC 4.2.1.2). Catalysed by fumarate hydratase, class I: HXW90_25215; fumarate hydratase, class II: HXW90_05000, HXW90_22040.
  (S)-Malate <=> Oxaloacetate. (S)-Malate + FAD <=> Oxaloacetate + FADH2 (R01257, EC 1.1.5.4). Catalysed by malate dehydrogenase (quinone): mqo (HXW90_05150), mqo (HXW90_08820).
  (S)-Lactate => Pyruvate. (S)-Lactate + 2 Ferricytochrome c <=> Pyruvate + 2 Ferrocytochrome c + 2 H+ (R00196, EC 1.1.2.3). Catalysed by L-lactate dehydrogenase (cytochrome): lldD (HXW90_21995).
  Ethanol <=> Acetaldehyde. Ethanol + NADP+ <=> Acetaldehyde + NADPH + H+ (R00746, EC 1.1.1.2). Catalysed by alcohol dehydrogenase (NADP+): HXW90_11820, HXW90_23900.
  Acetaldehyde <=> Acetyl-CoA. Acetaldehyde + CoA + NAD+ <=> Acetyl-CoA + NADH + H+ (R00228, EC 1.2.1.10). Catalysed by acetaldehyde dehydrogenase: HXW90_12100, HXW90_14220.
  Acetaldehyde <=> Acetate. Acetaldehyde + NAD+ + H2O <=> Acetate + NADH + H+ (R00710, EC 1.2.1.3). Catalysed by aldehyde dehydrogenase (NAD+): HXW90_10600, HXW90_11560, HXW90_12080; alcohol / (R,R)-butanediol / aldehyde dehydrogenase: HXW90_14745.
  Acetaldehyde <=> Acetate. Acetaldehyde + NADP+ + H2O <=> Acetate + NADPH + H+ (R00711, EC 1.2.1.-). Catalysed by aldehyde dehydrogenase: HXW90_27850.
  Ethanol <=> Acetaldehyde. Ethanol + NAD+ <=> Acetaldehyde + NADH + H+ (R00754, EC 1.1.1.1). Catalysed by S-(hydroxymethyl)glutathione dehydrogenase / alcohol dehydrogenase: HXW90_07180, HXW90_20535; alcohol dehydrogenase, propanol-preferring: adhP (HXW90_11860), HXW90_14870, HXW90_20600; alcohol dehydrogenase: yiaY (HXW90_07690); alcohol / (R,R)-butanediol / aldehyde dehydrogenase: HXW90_14745.
  (R)-S-Lactoylglutathione => (R)-Lactate. (R)-S-Lactoylglutathione + H2O <=> Glutathione + (R)-Lactate (R01736, EC 3.1.2.6). Catalysed by hydroxyacylglutathione hydrolase: HXW90_05250, gloB (HXW90_17580).
  (R)-S-Lactoylglutathione <=> Methylglyoxal. (R)-S-Lactoylglutathione <=> Glutathione + Methylglyoxal (R02530, EC 4.4.1.5). Catalysed by lactoylglutathione lyase: gloA (HXW90_15875).
  Ethanol <=> Acetaldehyde. Ethanol + 2 Ferricytochrome c <=> 2 Ferrocytochrome c + Acetaldehyde + 2 H+ (R05198, EC 1.1.2.8). Catalysed by alcohol dehydrogenase (cytochrome c): HXW90_19605, HXW90_19630.

[Other genes on the map]
  HXW90_05425: D-glycerate dehydrogenase [K00090; EC 1.1.1.79, 1.1.1.81, 1.1.1.215]
  HXW90_29770: fumarylacetoacetate hydrolase family protein [K29029; EC 5.3.2.2]

Name of this pathway: Pyruvate metabolism - Pseudomonas sp. Y39-6
KEGG pathway psyq00620
Class: Metabolism > Carbohydrate metabolism

[Modules complete in this genome]
  Phosphate acetyltransferase-acetate kinase pathway, acetyl-CoA => acetate (M00579)
  Pyruvate oxidation, pyruvate => acetyl-CoA (M00307)
